Anabaena_variabilis_ATCC_29413_net_KBase_model (jackmeersman/ComputationalBiologyResearch), a genome-scale metabolic model of Trichormus variabilis ATCC 29413: subsystems with one or two reactions
The model file names no subsystems; reactions are grouped by the subsystem or pathway that their identifiers have in BiGG, VMH, KEGG or MetaCyc, so a group may be only a fragment of its pathway.

- UDP-apiose + Cosmetin <-> UDP + Apiin in the cytosol_0. UDP apiose apigenin 7 O beta D glucoside 2 O beta D apiofuranosyltransferase (EC 2.4.2.25), encoded by kb|g.472.peg.3043.
- UDP-glucose + Vitexin <-> UDP + Flavosativaside in the cytosol_0. UDPglucose:vitexin 2''-O-beta-D-glucosyltransferase (EC 2.4.1.105), encoded by kb|g.472.peg.2789.
Subsystem: Flavone and flavonol biosynthesis

- H2O + H+ + Guanosine <-> NH3 + Xanthosine in the cytosol_0. Guanosine aminohydrolase (EC 3.5.4.15), encoded by kb|g.472.peg.2896 or kb|g.472.peg.5560.
Subsystem: superpathway of purines degradation in plants

- H2O + 2-Hydroxy-6-oxo-octa-2,4-dienoate <-> H+ + Propionate + Oxopent-4-enoate in the cytosol_0. 2-Hydroxy-6-oxo-octa-2,4-dienoate acylhydrolase (EC 3.7.1.-), encoded by kb|g.472.peg.900.
Subsystem: Ethylbenzene degradation

- H2O + PPi -> 2 Phosphate + H+ in the cytosol_0. diphosphate phosphohydrolase (EC 3.6.1.1), encoded by kb|g.472.peg.3736.
Subsystem: (aminomethyl)phosphonate degradation

- 2 NADH + H+ + 2,5-Dichloro-4-oxohex-2-enedioate <-> 2 NAD + Cl- + 2-Chloro-3-oxoadipate in the cytosol_0. 3-oxoadipate:NAD(P)+ oxidoreductase (EC 1.3.1.32), encoded by kb|g.472.peg.3162.
- NADH + 2-Chloromaleylacetate <-> NAD + Cl- + Maleylacetate in the cytosol_0. rxn06904 (EC 1.3.1.32), encoded by kb|g.472.peg.3162.
Subsystem: Chlorocyclohexane and chlorobenzene degradation

- CTP + Ciliatine <-> PPi + H+ + CMPciliatine in the cytosol_0. CTP:ethanolamine-phosphate cytidylyltransferase (EC 2.7.7.14), encoded by kb|g.472.peg.1927 or kb|g.472.peg.863.
- H2O + Phosphonoacetaldehyde -> Phosphate + H+ + Acetaldehyde in the cytosol_0. 2-Phosphonoacetaldehyde phosphonohydrolase (EC 3.11.1.1), encoded by kb|g.472.peg.5345.
Subsystem: Phosphonate and phosphinate metabolism

- H2O + 6-Oxo-2-hydroxycyclohexane-1-carboxyl-CoA <-> H+ + 3-Hydroxypimelyl-CoA in the cytosol_0. rxn03872 (EC 3.1.2.-, 3.7.1.21), encoded by kb|g.472.peg.2121.
Subsystem: anaerobic aromatic compound degradation (Thauera aromatica)

- NAD + H+ + 2 Fe2+ <-> NADH + 2 fe3 in the cytosol_0. Fe2 NAD oxidoreductase (EC 1.16.1.7), encoded by kb|g.472.peg.2254 or kb|g.472.peg.255 or kb|g.472.peg.419 or kb|g.472.peg.4624.
Subsystem: iron reduction and absorption

- D-Mucic acid -> H2O + 5-Dehydro-4-deoxy-D-glucarate in the cytosol_0. galactarate hydro lyase 5 dehydro 4 deoxy D glucarate forming (EC 4.2.1.42), encoded by kb|g.472.peg.5510 or kb|g.472.peg.1888 or kb|g.472.peg.1690.
- 2-Dehydro-3-deoxy-L-pentonate -> H2O + 2,5-Dioxopentanoate in the cytosol_0. 2-Dehydro-3-deoxy-L-arabinonate hydro-lyase (EC 4.2.1.141, 4.2.1.43), encoded by kb|g.472.peg.731 or kb|g.472.peg.3630.
Subsystem: Ascorbate and aldarate metabolism

- NADPH + O2 + H+ + Liquiritigenin <-> H2O + NADP + Licodione in the cytosol_0. liquiritigenin,NADPH:oxygen oxidoreductase (licodione-forming) (EC 1.14.13.87), encoded by kb|g.472.peg.523.
Subsystem: echinatin biosynthesis

- H2O + NAD + beta-Alanopine <-> NADH + Pyruvate + H+ + beta-Alanine in the cytosol_0. N D 1 carboxyethyl beta alanine NAD oxidoreductase beta alanine forming (EC 1.5.1.26), encoded by kb|g.472.peg.3493.
Subsystem: pyruvate fermentation to opines

- (3S)-Citryl-CoA <-> Acetyl-CoA + Oxaloacetate + H+ in the cytosol_0. 3S citryl CoA oxaloacetate lyase acetyl CoA forming (EC 4.1.3.34), encoded by kb|g.472.peg.5378.
- Fumarate + FADH2 -> FAD + Succinate + H+ in the cytosol_0. Succinate:(acceptor) oxidoreductase (EC 1.3.99.1), encoded by (kb|g.472.peg.1817) and (kb|g.472.peg.2407 or kb|g.472.peg.676 or kb|g.472.peg.3923).
Subsystem: Carbon fixation pathways in prokaryotes

- L-Glutamate + L-3-Cyanoalanine <-> H2O + gamma-Glutamyl-beta-cyanoalanine in the cytosol_0. (5-Glutamyl)-peptide:amino-acid 5-glutamyltransferase (EC 2.3.2.2), encoded by kb|g.472.peg.2337.
- (Z)-Phenylacetaldehyde oxime <-> H2O + Benzyl cyanide in the cytosol_0. (Z)-phenylacetaldehyde-oxime hydro-lyase (EC 4.99.1.7), encoded by kb|g.472.peg.896.
Subsystem: Cyanoamino acid metabolism

- 2 Sucrose <-> D-Glucose + 1F-beta-D-Fructosylsucrose in the cytosol_0. sucrose sucrose 1 beta D fructosyltransferase (EC 2.4.1.99), encoded by kb|g.472.peg.450.
Subsystem: fructan biosynthesis

- ATP + Dephospho-CoA <-> Adenine + 2'-(5''-triphosphoribosyl)-3'-dephospho-CoA in the cytosol_0. ATP 3 dephospho CoA 5 triphosphoribosyltransferase (EC 2.4.2.52, 2.7.8.25), encoded by kb|g.472.peg.1571.
Subsystem: citrate lyase activation

- NADH + FMN + 2 H+ -> NAD + FMNH2 in the cytosol_0. FMNH2:NAD+ oxidoreductase (EC 1.5.1.-, 1.5.1.29, 1.5.1.39), encoded by kb|g.472.peg.497.
Subsystem: Butirosin and neomycin biosynthesis

- Glycerol-3-phosphate + strcoa -> CoA + 1-octadecanoyl-sn-glycerol 3-phosphate in the cytosol_0. acyl CoA sn glycerol 3 phosphate 1 O acyltransferase (EC 2.3.1.15), encoded by (kb|g.472.peg.92) and (kb|g.472.peg.628).
Subsystem: superpathway of phospholipid biosynthesis I (bacteria)

- S-Adenosyl-L-methionine + (S)-Coclaurine <-> S-Adenosyl-homocysteine + H+ + (S)-N-Methylcoclaurine in the cytosol_0. S-adenosyl-L-methionine:(S)-coclaurine-N-methyltransferase (EC 2.1.1.115, 2.1.1.140), encoded by kb|g.472.peg.3824.
- NADPH + 1,2-Dehydroreticuline <-> NADP + (R)-Reticuline in the cytosol_0. reticuline NADP oxidoreductase (EC 1.5.1.27), encoded by kb|g.472.peg.1686.
Subsystem: Isoquinoline alkaloid biosynthesis

- L-Arginine + Glyceraldehyde3-phosphate <-> Phosphate + H+ + L-N2-(2-Carboxyethyl)arginine in the cytosol_0. rxn03762 (EC 2.5.1.66), encoded by kb|g.472.peg.2396.
Subsystem: Clavulanic acid biosynthesis

- H2O + Acetyl-CoA + Acetoacetyl-CoA -> CoA + H+ + HMG-CoA in the cytosol_0. acetyl CoA acetoacetyl CoA C acetyltransferase thioester hydrolysing carboxymethyl forming (EC 2.3.3.10, 4.1.3.5), encoded by kb|g.472.peg.4015 or kb|g.472.peg.897 or kb|g.472.peg.3597.
Subsystem: Synthesis and degradation of ketone bodies

- NAD + Cholesterol <-> NADH + H+ + Provitamin D3 in the cytosol_0. Cholesterol:NAD+ delta7-oxidoreductase (EC 1.3.1.21), encoded by kb|g.472.peg.643.
- NADP + Cholesterol <-> NADPH + H+ + Provitamin D3 in the cytosol_0. Cholesterol:NADP+ delta7-oxidoreductase (EC 1.3.1.21), encoded by kb|g.472.peg.643.
Subsystem: Steroid biosynthesis

- ATP + Lipoate <-> PPi + Lipoyl-AMP in the cytosol_0. ATP:lipoate adenylyltransferase (EC 2.7.7.63), encoded by kb|g.472.peg.4391.
Subsystem: Lipoic acid metabolism

- UDP-galactose + Undecaprenylphosphate <-> UMP + alpha-D-Galactosyl-diphosphoundecaprenol in the cytosol_0. UDP galactose:undecaprenyl-phosphate galactose phosphotransferase (EC 2.7.8.6), encoded by kb|g.472.peg.2929 or kb|g.472.peg.459 or kb|g.472.peg.1002 or kb|g.472.peg.476 or kb|g.472.peg.3360.
Subsystem: succinoglycan biosynthesis

- H2O + Dihydrophloroglucinol <-> H+ + 3-Hydroxy-5-oxohexanoate in the cytosol_0. rxn07622 (EC 3.7.1.-), encoded by kb|g.472.peg.900.
- H2O + 4-Nitrophenyl phosphate -> Phosphate + PNP in the cytosol_0. 4-Nitrophenyl phosphate phosphohydrolase (EC 3.1.3.1, 3.1.3.2, 3.1.3.41), encoded by kb|g.472.peg.2936 or kb|g.472.peg.1886 or kb|g.472.peg.466.
Subsystem: Aminobenzoate degradation

- S-Adenosyl-L-methionine + 16-Methoxy-2,3-dihydro-3-hydroxytabersonine <-> S-Adenosyl-homocysteine + H+ + Deacetoxyvindoline in the cytosol_0. S Adenosyl L methionine 16 methoxy 2 3 dihydro 3 hydroxytabersonine N methyltransferase (EC 2.1.1.99), encoded by kb|g.472.peg.3871.
Subsystem: Indole alkaloid biosynthesis

- H2O + 6-Oxo-2-hydroxy-7-(4'-chlorophenyl)-3,8,8-trichloroocta-2E,4E,7E- trienoate <-> H+ + 2-(4'-Chlorophenyl)-3,3-dichloropropenoate + 2-Hydroxy-3-chloropenta-2,4-dienoate in the cytosol_0. rxn06905 (EC 3.7.1.-), encoded by kb|g.472.peg.900.
Subsystem: DDT degradation

- H2O + 2-Deoxy-D-glucose 6-phosphate <-> Phosphate + H+ + 2-Deoxy-D-glucose in the cytosol_0. 2-Deoxy-D-glucose 6-phosphate phosphohydrolase (EC 3.1.3.68), encoded by kb|g.472.peg.542.
Subsystem: 2-deoxy-D-glucose 6-phosphate degradation

- 2 H+ + 2 O2- -> O2 + H2O2 in the cytosol_0. Superoxide:superoxide oxidoreductase (EC 1.15.1.1), encoded by ((kb|g.472.peg.2838)) or ((kb|g.472.peg.509)).
Subsystem: superoxide radicals degradation

- H2O + GTP -> Formate + H+ + 7,8-Dihydroneopterin 3'-triphosphate in the cytosol_0. GTP 7,8-8,9-dihydrolase (EC 3.5.4.16), encoded by kb|g.472.peg.1414 or kb|g.472.peg.2114.
- Farnesylfarnesylgeraniol + 1-4-Dihydroxy-2-naphthoate -> PPi + CO2 + 2-Demethylmenaquinol 8 in the cytosol_0. 1,4-dihydroxy-2-naphthoate octaprenyltransferase (EC 2.5.1.74), encoded by unknown gene.
Subsystem: superpathway of chorismate metabolism

- ACTN <-> (S)-Acetoin in the cytosol_0. Acetoin racemase (EC 5.1.2.4), encoded by kb|g.472.peg.2627.
- ATP + CoA + Acetoacetate -> PPi + AMP + H+ + Acetoacetyl-CoA in the cytosol_0. Acetoacetate:CoA ligase (AMP-forming) (EC 6.2.1.16), encoded by kb|g.472.peg.3375 or kb|g.472.peg.3993 or kb|g.472.peg.1417 or kb|g.472.peg.1179 or kb|g.472.peg.3093 or kb|g.472.peg.4521 or kb|g.472.peg.3501 or kb|g.472.peg.1917 or kb|g.472.peg.4377 or kb|g.472.peg.4364 or kb|g.472.peg.4315 or kb|g.472.peg.4616 or kb|g.472.peg.1075 or kb|g.472.peg.3697 or kb|g.472.peg.3041 or kb|g.472.peg.1435.
Subsystem: Butanoate metabolism

- Isopentenyldiphosphate + Farnesyldiphosphate -> PPi + H+ + trans,trans,cis-Geranylgeranyl diphosphate in the cytosol_0. Farnesyl diphosphate Isopentenyl diphosphate farnesyl cistransferase (EC 2.5.1.-), encoded by kb|g.472.peg.3965 or kb|g.472.peg.396.
Subsystem: rubber biosynthesis

- kdo2-lipid a + 3 H+ + ADP-L-glycero-D-manno-heptose -> ADP + heptosyl-kdo2-lipidA in the cytosol_0. heptosyltransferase I (LPS core synthesis) (EC 2.4.-.-), encoded by unknown gene.
- ADP-L-glycero-D-manno-heptose + heptosyl-kdo2-lipidA <-> ADP + heptosyl-heptosyl-kdo2-lipidA in the cytosol_0. heptosyltransferase II (LPS core synthesis) (EC 2.-.-.-), encoded by kb|g.472.peg.122.
Subsystem: Lipid A-core biosynthesis (E. coli K-12)

- DMAPP + Leachianone G <-> PPi + H+ + Sophoraflavanone G in the cytosol_0. dimethylallyl-diphosphate:leachianone-G 2''-dimethylallyltransferase (EC 2.5.1.71), encoded by kb|g.472.peg.1324.
- DMAPP + Naringenin <-> PPi + H+ + Flavaprenin in the cytosol_0. dimethylallyl-diphosphate:naringenin 8-dimethylallyltransferase (EC 2.5.1.70), encoded by kb|g.472.peg.5642.
Subsystem: sophoraflavanone G biosynthesis

- GSH + R-CN <-> H+ + HCN + R-S-Glutathione in the cytosol_0. nitrile glutathione R transferase (EC 1.14.13.50, 2.5.1.18, 2.7.1.59), encoded by kb|g.472.peg.2222.
- NADH + 2-Bromomaleylacetate <-> NAD + HBr + Maleylacetate in the cytosol_0. 2-maleylacetate:NAD+ oxidoreductase (EC 1.3.1.32), encoded by kb|g.472.peg.3162.
Subsystem: Fluorobenzoate degradation

- NAD + 1-Alcohol <-> NADH + H+ + RCHO in the cytosol_0. primary_alcohol:NAD+ oxidoreductase (EC 1.1.1.1, 1.1.1.71), encoded by kb|g.472.peg.3968.
- (S)-3-Hydroxybutyryl-CoA <-> H2O + Crotonyl-CoA in the cytosol_0. (S)-3-Hydroxybutanoyl-CoA hydro-lyase (EC 4.2.1.-, 4.2.1.17, 4.2.1.55), encoded by kb|g.472.peg.5163.
Subsystem: Fatty Acid Degradation

- 2 NADP + Tetrahydrobiopterin <-> 2 NADPH + 2 H+ + 6-Pyruvoyltetrahydropterin in the cytosol_0. rxn11742 (EC 1.1.1.153), encoded by kb|g.472.peg.1251.
Subsystem: erythro-tetrahydrobiopterin biosynthesis I

- NADP + S-(Hydroxymethyl)glutathione <-> NADPH + H+ + S-Formylglutathione in the cytosol_0. S-(hydroxymethyl)glutathione:NADP+ oxidoreductase (EC 1.1.1.284), encoded by kb|g.472.peg.2384.
Subsystem: formaldehyde oxidation II (glutathione-dependent)

- NAD + 6-Phospho-D-gluconate <-> NADH + CO2 + D-Ribulose5-phosphate in the cytosol_0. rxn11040 (EC 1.1.1.343, 1.1.1.44), encoded by kb|g.472.peg.4423 or kb|g.472.peg.1542.
Subsystem: heterolactic fermentation

- CTP + N-Methylethanolamine phosphate <-> PPi + CDP-N-methylethanolamine in the cytosol_0. CTP:N-methylethanolamine-phosphate cytidylyltransferase (EC 2.7.7.57), encoded by kb|g.472.peg.4.
Subsystem: superpathway of phospholipid biosynthesis II (plants)

- ADP [cytosol_0] + Phosphate [cytosol_0] + 4 H+ [extracellular_0] <-> H2O [cytosol_0] + ATP [cytosol_0] + 3 H+ [cytosol_0]. F1 ATPase (EC 3.6.3.14, 7.1.2.2), encoded by (kb|g.472.peg.5306) and (kb|g.472.peg.5169) and (kb|g.472.peg.5594) and (kb|g.472.peg.5014) and (kb|g.472.peg.5630) and (kb|g.472.peg.5083).
Subsystem: ATP biosynthesis

- S-Adenosyl-L-methionine + UroporphyrinogenIII <-> S-Adenosyl-homocysteine + H+ + Precorrin 1 in the cytosol_0. S-adenosyl-L-methionine:uroporphyrinogen-III C-methyltransferase (EC 2.1.1.107), encoded by kb|g.472.peg.270 or kb|g.472.peg.3634.
- S-Adenosyl-L-methionine + Precorrin 1 <-> S-Adenosyl-homocysteine + Precorrin 2 in the cytosol_0. S-adenosyl-L-methionine:precorrin-1 C-methyltransferase (EC 2.1.1.107), encoded by kb|g.472.peg.270 or kb|g.472.peg.3634.
Subsystem: adenosylcobalamin biosynthesis II (aerobic)

- L-Alanine <-> D-Alanine in the cytosol_0. alanine racemase (EC 5.1.1.1), encoded by kb|g.472.peg.896.
- 2 D-Alanine + ATP -> ADP + Phosphate + H+ + Ala-Ala in the cytosol_0. D-AlanineD-Alanine ligase (ADP-forming) (EC 6.3.2.4), encoded by unknown gene.
Subsystem: D-Alanine metabolism

- H2O + 2-Hydroxy-6-oxo-(2'-aminophenyl)-hexa-2,4-dienoate <-> H+ + Anthranilate + Oxopent-4-enoate in the cytosol_0. 2-Hydroxy-6-oxo-(2'-aminophenyl)-hexa-2,4-dienoate benzoylhydrolase (EC 3.7.1.-, 3.7.1.13), encoded by kb|g.472.peg.900.
Subsystem: Dioxin degradation

- H2O + Penam <-> H+ + Penicilloic acid in the cytosol_0. Penicillin hydrolase (EC 3.5.2.6), encoded by kb|g.472.peg.695 or kb|g.472.peg.680 or kb|g.472.peg.2698.
Subsystem: Penicillin and cephalosporin biosynthesis

- H2O + O2 + Cyclohexanamine <-> NH3 + H2O2 + Cyclohexanone in the cytosol_0. Cyclohexylamine:oxygen oxidoreductase (deaminating) (EC 1.4.3.12), encoded by kb|g.472.peg.5116.
Subsystem: Caprolactam degradation

- H+ + 3MOP <-> CO2 + 2-Methylbutanal in the cytosol_0. (3S)-3-Methyl-2-oxopentanoate carboxy-lyase (EC 4.1.1.72), encoded by kb|g.472.peg.2827.
Subsystem: L-isoleucine degradation II

- D-Lactate + Ubiquinone-8 -> Pyruvate + Ubiquinol-8 in the cytosol_0. D-lactate dehydrogenase (EC 1.1.-.-, 1.1.2.4, 1.1.5.-), encoded by kb|g.472.peg.5653.
Subsystem: superpathway of methylglyoxal degradation

- NADH + H+ + Ubiquinone-8 -> NAD + Ubiquinol-8 in the cytosol_0. dihydronicotinamide adenine dinucleotide coenzyme Q reductase (EC 1.6.5.2, 1.6.5.3, 1.6.5.9), encoded by kb|g.472.peg.856 or kb|g.472.peg.152 or kb|g.472.peg.2151 or kb|g.472.peg.2577 or kb|g.472.peg.2111 or kb|g.472.peg.3206 or kb|g.472.peg.2938 or kb|g.472.peg.1938.
- Succinate + Ubiquinone-8 <-> Fumarate + Ubiquinol-8 in the cytosol_0. fumarate reductase complex ie FRD involved in anaerobic respiration repressed in aerobic respiration (EC 1.3.5.1, 1.3.99.1), encoded by ((kb|g.472.peg.3923 or kb|g.472.peg.2407 or kb|g.472.peg.676)) or ((kb|g.472.peg.1817) and (kb|g.472.peg.676 or kb|g.472.peg.2407 or kb|g.472.peg.3923)).
Subsystem: aerobic respiration I (cytochrome c)

- H+ + 5-Carboxy-2-oxohept-3-enedioate <-> CO2 + 2-Oxohept-3-enedioate in the cytosol_0. 5-Oxopent-3-ene-1,2,5-tricarboxylate carboxy-lyase (EC 4.1.1.68), encoded by kb|g.472.peg.3494.
Subsystem: 4-hydroxyphenylacetate degradation

- H2O + 2-Hydroxy-6-oxo-7-methylocta-2,4-dienoate <-> H+ + Oxopent-4-enoate + Isobutyrate in the cytosol_0. 2-Hydroxy-6-oxo-7-methylocta-2,4-dienoate acylhydrolase (EC 3.7.1.-), encoded by kb|g.472.peg.900.
- Acetate + H+ + Oxopent-4-enoate <-> H2O + 2-Hydroxy-6-oxo-hept-2,4-dienoate in the cytosol_0. 2-hydroxymuconic semi-aldehyde (m-xylene) (EC 3.7.1.-), encoded by kb|g.472.peg.900.
Subsystem: Xylene degradation

- Isopentenyldiphosphate + Geranylgeranyl diphosphate -> PPi + H+ + pendp in the cytosol_0. geranylgeranyl diphosphate isopentenyl diphosphate transtransferase (EC 2.5.1.81), encoded by kb|g.472.peg.2515.
Subsystem: ophiobolin F biosynthesis

- UDP-N-acetylglucosamine + Undecaprenylphosphate <-> UMP + Undecaprenyl diphospho N-acetyl-glucosamine in the cytosol_0. UDP N acetyl D glucosamine undecaprenyl phosphate N acetyl D glucosamine phosphotransferase (EC 2.7.8.33), encoded by kb|g.472.peg.3332 or kb|g.472.peg.694.
Subsystem: enterobacterial common antigen biosynthesis

- CMP-N-acetylneuraminate + GM3 <-> CMP + H+ + GD3 in the cytosol_0. CMP N acetylneuraminate alpha N acetylneuraminyl 2 3 beta D galactoside alpha 2 8 N acetylneuraminyltransferase (EC 2.4.99.8), encoded by kb|g.472.peg.244.
Subsystem: Glycosphingolipid biosynthesis - ganglio series

- NAD + Retinol <-> NADH + H+ + Retinal in the cytosol_0. Retinol:NAD+ oxidoreductase (EC 1.1.1.1, 1.1.1.105), encoded by kb|g.472.peg.3968.
Subsystem: Retinol metabolism

- ATP + DMAPP <-> PPi + H+ + Isopentenyl-ATP in the cytosol_0. 2-Isopentenyl-diphosphate:ATP delta2-isopentenyltransferase (EC 2.5.1.-, 2.5.1.112), encoded by kb|g.472.peg.1103.
- ADP + DMAPP <-> PPi + H+ + Isopentenyl-ADP in the cytosol_0. 2-Isopentenyl-diphosphate:ADP delta2-isopentenyltransferase (EC 2.5.1.-, 2.5.1.112), encoded by kb|g.472.peg.1103.
Subsystem: Zeatin biosynthesis

- ATP + CoA + ocdca -> PPi + AMP + H+ + strcoa in the cytosol_0. acyl coenzyme A ligase (EC 6.2.1.3), encoded by kb|g.472.peg.3501 or kb|g.472.peg.1917 or kb|g.472.peg.4377 or kb|g.472.peg.4364 or kb|g.472.peg.4315 or kb|g.472.peg.4616 or kb|g.472.peg.1075 or kb|g.472.peg.3697 or kb|g.472.peg.1435 or kb|g.472.peg.3041 or kb|g.472.peg.3375 or kb|g.472.peg.3993 or kb|g.472.peg.1417 or kb|g.472.peg.1179 or kb|g.472.peg.3093 or kb|g.472.peg.4521.
- ATP + CoA + Myristic acid -> PPi + AMP + H+ + Myristoyl-CoA in the cytosol_0. acyl coenzyme A ligase (EC 6.2.1.3), encoded by kb|g.472.peg.4521 or kb|g.472.peg.3093 or kb|g.472.peg.1179 or kb|g.472.peg.1417 or kb|g.472.peg.3993 or kb|g.472.peg.3375 or kb|g.472.peg.1435 or kb|g.472.peg.3041 or kb|g.472.peg.3697 or kb|g.472.peg.1075 or kb|g.472.peg.4616 or kb|g.472.peg.4315 or kb|g.472.peg.4364 or kb|g.472.peg.4377 or kb|g.472.peg.1917 or kb|g.472.peg.3501.
Subsystem: long-chain fatty acid activation

- NADPH + H+ + N2-Acetyl-L-aminoadipyl-delta-phosphate -> NADP + Phosphate + N2-Acetyl-L-aminoadipate semialdehyde in the cytosol_0. rxn04658 (EC 1.2.1.-), encoded by kb|g.472.peg.3113.
Subsystem: L-lysine biosynthesis V

- Farnesyldiphosphate <-> PPi + H+ + alpha-Farnesene in the cytosol_0. 2E 6E farnesyl diphosphate lyase 3E 6E alpha farnesene forming (EC 4.2.3.46), encoded by kb|g.472.peg.5540.
Subsystem: Sesquiterpenoid and triterpenoid biosynthesis

- Arsenite [cytosol_0] <-> Arsenite [extracellular_0]. arsenite transporter via uniport, encoded by kb|g.472.peg.5453.
Subsystem: arsenic detoxification (mammals)

- S-Dihydroorotate + Ubiquinone-8 -> Orotate + Ubiquinol-8 in the cytosol_0. S dihydroorotate quinone oxidoreductase (EC 1.3.3.1, 1.3.5.2), encoded by kb|g.472.peg.1441.
Subsystem: superpathway of histidine, purine, and pyrimidine biosynthesis

- ATP + Sedoheptulose7-phosphate <-> ADP + H+ + Sedoheptulose 1,7-bisphosphate in the cytosol_0. ATP:Sedoheptulose 7-phosphate 1-phosphotransferase (EC 2.7.1.11), encoded by kb|g.472.peg.1722.
Subsystem: sedoheptulose bisphosphate bypass

- Pyruvate + H+ <-> CO2 + Acetaldehyde in the cytosol_0. pyruvate carboxy lyase acetaldehyde forming (EC 4.1.1.1), encoded by ((kb|g.472.peg.3702)) or ((kb|g.472.peg.3702)).
Subsystem: pyruvate fermentation to ethanol II

- HCN + Mercaptopyruvate <-> Pyruvate + H+ + Thiocyanate in the cytosol_0. 3-mercaptopyruvate:cyanide sulfurtransferase (EC 2.8.1.2), encoded by kb|g.472.peg.4305.
Subsystem: L-cysteine degradation III

- ATP + Formate + GAR -> ADP + Phosphate + H+ + N-Formyl-GAR in the cytosol_0. glycinamide ribonucleotide transformylase (EC 2.1.2.-), encoded by kb|g.472.peg.1844.
Subsystem: superpathway of purine nucleotides de novo biosynthesis II

- NADP + D-glucose-6-phosphate <-> NADPH + H+ + 6-phospho-D-glucono-1-5-lactone in the cytosol_0. D glucose 6 phosphate NADP 1 oxidoreductase (EC 1.1.1.363, 1.1.1.49), encoded by kb|g.472.peg.4314 or kb|g.472.peg.1906.
Subsystem: pentose phosphate pathway (oxidative branch) I

- 3 S-Adenosyl-L-methionine <-> 4 H+ + 3 5-Methylthioadenosine + Nicotianamine in the cytosol_0. S adenosyl L methionine S adenosyl L methionine 3 amino 3 carboxypropyltransferase (EC 2.5.1.43), encoded by kb|g.472.peg.526 or kb|g.472.peg.4973 or kb|g.472.peg.379.
Subsystem: 2'-deoxymugineic acid phytosiderophore biosynthesis

- NAD + 4MOP + CoA -> CO2 + Isovaleryl-CoA + NADH in the cytosol_0. 4 methyl 2 oxopentanoate NAD oxidoreductase CoA mehtylpropanoylating (EC 1.2.1.25), encoded by unknown gene.
Subsystem: L-leucine degradation I

- D-Ribulose -> D-Arabinose in the cytosol_0. D arabinose aldose ketose isomerase (EC 5.3.1.3), encoded by unknown gene.
Subsystem: D-arabinose degradation II

- NAD + 3MOP + CoA -> CO2 + 2-Methylbutyryl-CoA + NADH in the cytosol_0. S 3 methyl 2 oxopentanoate NAD 2 oxidoreductase CoA methylbutanoylating (EC 1.2.1.-, 1.2.1.25), encoded by unknown gene.
Subsystem: L-isoleucine degradation I